One subsystem of Path2Models BMID000000141668, a genome-scale metabolic model of Cellulophaga algicola (strain DSM 14237 / IC166 / ACAM 630): 12 reactions and 20 genes.
The model assigns no subsystems; reactions are grouped by the KEGG pathway of their KEGG reaction, so a group may be only a fragment of its pathway. Arrows are two-way because the pipeline did not curate directions.

1. R05146, EC 2.3.1.-
   (KDO)2-(lauroyl)-lipid IVA + holo-[acyl-carrier protein] <=> a dodecanoyl-[acp] + (KDO)2-lipid IVA  (intracellular)
   Genes: Celal_3801

2. CMP-3-deoxy-D-manno-oct-2-ulosonate:(KDO)-lipid IVA 3-deoxy-D-manno-oct-2-ulosonate transferase, EC 2.4.99.13
   H(+) + CMP + (KDO)2-lipid IVA <=> (KDO)-lipid IVA + CMP-3-deoxy-D-manno-octulosonate  (intracellular)
   Genes: Celal_2020

3. CTP:3-deoxy-D-manno-octulosonate cytidylyltransferase, EC 2.7.7.38
   H(+) + diphosphate(3-) + CMP-3-deoxy-D-manno-octulosonate <=> CTP(3-) + 3-deoxy-D-manno-octulosonate  (intracellular)
   Genes: Celal_2904 or MetaCyc_GHJ1_2956_MONOMER

4. 3-Deoxy-D-manno-octulosonate-8-phosphate 8-phosphohydrolase, EC 3.1.3.45
   phosphate + 3-deoxy-D-manno-octulosonate <=> 8-phosphonato-3-deoxy-D-manno-oct-2-ulosonate(3-) + H2O  (intracellular)
   Genes: Celal_3370 or MetaCyc_GHJ1_3426_MONOMER

5. phosphoenolpyruvate:D-arabinose-5-phosphate C-(1-carboxyvinyl)transferase (phosphate-hydrolysing, 2-carboxy-2-oxoethyl-forming), EC 2.5.1.55, 4.1.2.16
   D-arabinose 5-phosphate + H2O + phosphoenolpyruvate <=> 8-phosphonato-3-deoxy-D-manno-oct-2-ulosonate(3-) + phosphate  (intracellular)
   Genes: Celal_0533 or MetaCyc_GHJ1_541_MONOMER

6. CMP-3-deoxy-D-manno-oct-2-ulosonate:lipid IVA 3-deoxy-D-manno-oct-2-ulosonate transferase, EC 2.4.99.12
   H(+) + (KDO)-lipid IVA + CMP <=> lipid IVA(4-) + CMP-3-deoxy-D-manno-octulosonate  (intracellular)
   Genes: Celal_2020

7. ATP:2,3,2',3'-tetrakis(3-hydroxytetradecanoyl)-D-glucosaminyl-beta-D-1,6-glucosaminyl-alpha-phosphate 4-O'-phosphotransferase, EC 2.7.1.130
   H(+) + lipid IVA(4-) + ADP <=> lipid A disaccharide + ATP  (intracellular)
   Genes: Celal_2302 or MetaCyc_GHJ1_2334_MONOMER

8. UDP-2,3-bis(3-hydroxytetradecanoyl)glucosamine:2,3-bis-(3-hydroxytetradecanoyl)-alpha-D-glucosaminyl-1-phosphate 2,3-bis(3-hydroxytetradecanoyl)-glucosaminyltransferase, EC 2.4.1.182
   H(+) + lipid A disaccharide + UDP <=> UDP-2,3-bis(3-hydroxytetradecanoyl)-D-glucosamine(2-) + lipid X(2-)  (intracellular)
   Genes: Celal_0914 or MetaCyc_GHJ1_929_MONOMER

9. UDP-2,3-bis[(3R)-3-hydroxymyristoyl]-alpha-D-glucosamine 2,3-bis[(3R)-3-hydroxymyristoyl]-beta-D-glucosaminyl 1-phosphate phosphohydrolase, EC 3.6.1.54
   2 H(+) + lipid X(2-) + UMP(2-) <=> UDP-2,3-bis(3-hydroxytetradecanoyl)-D-glucosamine(2-) + H2O  (intracellular)
   Genes: Celal_1309 or MetaCyc_GHJ1_1329_MONOMER

10. (3R)-3-hydroxymyristoyl-[acyl-carrier protein]:UDP-3-O-[(3R)-3-hydroxymyristoyl]-alpha-D-glucosamine N-acetyltransferase, EC 2.3.1.191
   UDP-2,3-bis(3-hydroxytetradecanoyl)-D-glucosamine(2-) + holo-[acyl-carrier protein] <=> (3R)-3-Hydroxytetradecanoyl-[acyl-carrier protein] + UDP-3-O-[(3R)-3-hydroxytetradecanoyl]-D-glucosamine(1-)  (intracellular)
   Genes: Celal_4103 or Celal_4164 or Celal_4168

11. (R)-3-Hydroxytetradecanoly-[acyl-carrier-protein]:UDP-N-acetyl-glucosamine 3-O-(3-hydroxytetradecanoyl)transferase, EC 2.3.1.129
   UDP-3-O-[(3R)-3-hydroxytetradecanoyl]-N-acetyl-alpha-D-glucosamine + holo-[acyl-carrier protein] <=> (3R)-3-Hydroxytetradecanoyl-[acyl-carrier protein] + UDP-N-acetyl-alpha-D-glucosamine(2-)  (intracellular)
   Genes: Celal_4166

12. UDP-3-O-[(3R)-3-hydroxymyristoyl]-N-acetylglucosamine amidohydrolase, EC 3.5.1.108
   H2O + UDP-3-O-[(3R)-3-hydroxytetradecanoyl]-N-acetyl-alpha-D-glucosamine <=> UDP-3-O-[(3R)-3-hydroxytetradecanoyl]-D-glucosamine(1-) + acetate  (intracellular)
   Genes: Celal_4167 or MetaCyc_GHJ1_4226_MONOMER

Subsystem: Lipopolysaccharide biosynthesis